Pathway: Phosphotransferase system (PTS) - Streptococcus salivarius NCTC 8618
KEGG pathway strs02060
Organism: Streptococcus salivarius NCTC 8618 (Prokaryotes > Bacteria > Bacilli > Streptococcus)
Projected from a reference pathway through KEGG orthologs, so not all of it need apply to this organism.
Class: Environmental Information Processing > Membrane transport

[Interactions and regulation (reference wiring, genes placed by orthology)]
SSAL8618_04295 [ptsI] activates SSAL8618_04290 [ptsH] by phosphorylation.
SSAL8618_04290 [ptsH] activates SSAL8618_08880 [scrA], SSAL8618_02750 [bglF], SSAL8618_09625 [treB], the complex of SSAL8618_06840 [celB]/SSAL8618_08305 [celB] + celB + celC and the complex of SSAL8618_01805 [manZ]/SSAL8618_01825 [manZ] + SSAL8618_01810 [manY]/SSAL8618_01830 [manY] + SSAL8618_01815 [manX]/SSAL8618_01835 [manX] by phosphorylation.
The complex of SSAL8618_01805 [manZ]/SSAL8618_01825 [manZ] + SSAL8618_01810 [manY]/SSAL8618_01830 [manY] + SSAL8618_01815 [manX]/SSAL8618_01835 [manX] is linked to D-Mannose 6-phosphate (relation type not given).
SSAL8618_02750 [bglF] is linked to Arbutin 6-phosphate/Salicin 6-phosphate (relation type not given).
SSAL8618_08880 [scrA] is linked to Sucrose 6-phosphate (relation type not given).
SSAL8618_09625 [treB] is linked to alpha,alpha'-Trehalose 6-phosphate (relation type not given).
The complex of SSAL8618_06840 [celB]/SSAL8618_08305 [celB] + celB + celC is linked to N,N'-Diacetylchitobiose 6'-phosphate/6-Phospho-beta-D-glucosyl-(1,4)-D-glucose (relation type not given).
SSAL8618_04290 [ptsH] activates SSAL8618_02190 [fruA] by phosphorylation.
D-Mannose is linked to the complex of SSAL8618_01805 [manZ]/SSAL8618_01825 [manZ] + SSAL8618_01810 [manY]/SSAL8618_01830 [manY] + SSAL8618_01815 [manX]/SSAL8618_01835 [manX] (relation type not given).
SSAL8618_02185 [fruK] is linked to beta-D-Fructose 1,6-bisphosphate (relation type not given).
Sucrose is linked to SSAL8618_08880 [scrA] (relation type not given).
Arbutin/Salicin is linked to SSAL8618_02750 [bglF] (relation type not given).
alpha,alpha-Trehalose is linked to SSAL8618_09625 [treB] (relation type not given).
Cellobiose/Chitobiose is linked to the complex of SSAL8618_06840 [celB]/SSAL8618_08305 [celB] + celB + celC (relation type not given).

[Genes]
SSAL8618_04295: phosphoenolpyruvate-protein phosphotransferase [K08483; EC 2.7.3.9]
SSAL8618_04290: phosphocarrier protein HPr [K02784]
SSAL8618_01315: PTS system glucose/maltose-specific transporter subunit IIBCA [K20108; EC 2.7.1.208]
SSAL8618_08880: PTS sucrose transporter subunit IIABC [K02810; EC 2.7.1.211]
SSAL8618_02750: PTS beta-glucoside transporter subunit IIABC [K02757; EC 2.7.1.-]
SSAL8618_09625: PTS system trehalose-specific transporter subunits IIBCA [K02819; EC 2.7.1.201]
celC (SSAL8618_08315): PTS system cellobiose-specific transporter subunit IIA [K02759; EC 2.7.1.196, 2.7.1.205]
celB (SSAL8618_08325): PTS cellobiose transporter subunit IIB [K02760; EC 2.7.1.196, 2.7.1.205]
SSAL8618_06840: PTS fructose transporter subunit IIA [K02761]
SSAL8618_08305: PTS cellobiose transporter subunit IIC [K02761]
SSAL8618_01815: PTS system mannost-specific transporter subunits IIAB [K02794; EC 2.7.1.191]
SSAL8618_01835: PTS system mannost-specific transporter subunits IIAB [K02794; EC 2.7.1.191]
SSAL8618_01810: PTS mannose transporter subunit IIC [K02795]
SSAL8618_01830: PTS mannose transporter subunit IIC [K02795]
SSAL8618_01805: PTS system mannose family transporter subunit IID [K02796]
SSAL8618_01825: PTS system mannose family transporter subunit IID [K02796]
SSAL8618_02190: PTS fructose transporter subunit IIC [K02770; EC 2.7.1.202]
SSAL8618_02185: phosphofructokinase [K00882; EC 2.7.1.56]
